# Biosynthesis of amino acids - Thermosipho ferrireducens
KEGG pathway tfe01230
Organism: Thermosipho ferrireducens (Prokaryotes > Bacteria > Thermotogota > Thermosipho)
Derived from the reference map by orthology, which does not show that the pathway is active here.
Class: Pathway map

This map presents a modular architecture of the biosynthesis pathways of twenty amino acids, which may be viewed as consisting of the core part and its extensions. The core part is the KEGG module for conversion of three-carbon compounds from glyceraldehyde-3P to pyruvate, together with the pathways around serine and glycine. This KEGG module is the most conserved one in the KEGG MODULE database and is found in almost all the completely sequenced genomes. The extensions are the pathways containing the reaction modules RM001, RM033, RM032, and RM002 for biosynthesis of branched-chain amino acids (left) and basic amino acids (bottom), and the pathways for biosynthesis of histidine and aromatic amino acids (top right). It is interesting to note that the so-called essential amino acids that cannot be synthesized in human and other organisms generally appear in these extensions. Furthermore, the bottom extension of basic amino acids appears to be most divergent containing multiple pathways for lysine biosynthesis and multiple gene sets for arginine biosynthesis.

Lysine biosynthesis, succinyl-DAP pathway, aspartate => lysine (module M00016, complete in this genome):
1) L-Aspartate => 4-Phospho-L-aspartate. ATP + L-Aspartate <=> ADP + 4-Phospho-L-aspartate (R00480, EC 2.7.2.4). Catalysed by aspartate kinase: JYK00_04540, JYK00_07380.
2) 4-Phospho-L-aspartate => L-Aspartate 4-semialdehyde. L-Aspartate 4-semialdehyde + Orthophosphate + NADP+ <=> 4-Phospho-L-aspartate + NADPH + H+ (R02291, EC 1.2.1.11). Catalysed by aspartate-semialdehyde dehydrogenase: JYK00_04565.
3) L-Aspartate 4-semialdehyde => (2S,4S)-4-Hydroxy-2,3,4,5-tetrahydrodipicolinate. L-Aspartate 4-semialdehyde + Pyruvate <=> (2S,4S)-4-Hydroxy-2,3,4,5-tetrahydrodipicolinate + H2O (R10147, EC 4.3.3.7). Catalysed by 4-hydroxy-tetrahydrodipicolinate synthase: JYK00_04555.
4) (2S,4S)-4-Hydroxy-2,3,4,5-tetrahydrodipicolinate => 2,3,4,5-Tetrahydrodipicolinate. 2,3,4,5-Tetrahydrodipicolinate + NAD+ + H2O <=> (2S,4S)-4-Hydroxy-2,3,4,5-tetrahydrodipicolinate + NADH + H+ (R04198, EC 1.17.1.8). Catalysed by 4-hydroxy-tetrahydrodipicolinate reductase: JYK00_04550. Alternatively: 2,3,4,5-Tetrahydrodipicolinate + NADP+ + H2O <=> (2S,4S)-4-Hydroxy-2,3,4,5-tetrahydrodipicolinate + NADPH + H+ (R04199, EC 1.17.1.8). Catalysed by 4-hydroxy-tetrahydrodipicolinate reductase: JYK00_04550.
5) 2,3,4,5-Tetrahydrodipicolinate => N-Succinyl-2-L-amino-6-oxoheptanedioate. Succinyl-CoA + 2,3,4,5-Tetrahydrodipicolinate + H2O <=> CoA + N-Succinyl-2-L-amino-6-oxoheptanedioate (R04365, EC 2.3.1.117). Catalysed by 2,3,4,5-tetrahydropyridine-2,6-dicarboxylate N-succinyltransferase: dapD (JYK00_04545).
6) N-Succinyl-2-L-amino-6-oxoheptanedioate => N-Succinyl-LL-2,6-diaminoheptanedioate. N-Succinyl-LL-2,6-diaminoheptanedioate + 2-Oxoglutarate <=> N-Succinyl-2-L-amino-6-oxoheptanedioate + L-Glutamate (R04475, EC 2.6.1.17). Catalysed by acetylornithine/N-succinyldiaminopimelate aminotransferase: JYK00_04535.
7) N-Succinyl-LL-2,6-diaminoheptanedioate => LL-2,6-Diaminoheptanedioate. N-Succinyl-LL-2,6-diaminoheptanedioate + H2O <=> Succinate + LL-2,6-Diaminoheptanedioate (R02734, EC 3.5.1.18). Catalysed by succinyl-diaminopimelate desuccinylase: JYK00_04485, pepV (JYK00_07475).
8) LL-2,6-Diaminoheptanedioate <=> meso-2,6-Diaminoheptanedioate (R02735, EC 5.1.1.7). Catalysed by diaminopimelate epimerase: dapF (JYK00_04560).
9) meso-2,6-Diaminoheptanedioate => L-Lysine. meso-2,6-Diaminoheptanedioate <=> L-Lysine + CO2 (R00451, EC 4.1.1.20). Catalysed by diaminopimelate decarboxylase: lysA (JYK00_03540).

Pentose phosphate pathway, non-oxidative phase, fructose-6P => ribose-5P (module M00007, complete in this genome):
1) D-Fructose 6-phosphate + D-Glyceraldehyde 3-phosphate <=> D-Erythrose 4-phosphate + D-Xylulose 5-phosphate (R01067, EC 2.2.1.1). Catalysed by transketolase: JYK00_07770.
2) D-Erythrose 4-phosphate + D-Fructose 6-phosphate <=> Sedoheptulose 7-phosphate + D-Glyceraldehyde 3-phosphate. Sedoheptulose 7-phosphate + D-Glyceraldehyde 3-phosphate <=> D-Erythrose 4-phosphate + D-Fructose 6-phosphate (R08575, EC 2.2.1.2). Catalysed by transaldolase: fsa (JYK00_07990).
3) Sedoheptulose 7-phosphate + D-Glyceraldehyde 3-phosphate <=> D-Ribose 5-phosphate + D-Xylulose 5-phosphate (R01641, EC 2.2.1.1). Catalysed by transketolase: JYK00_07770.
4) D-Xylulose 5-phosphate <=> D-Ribulose 5-phosphate. D-Ribulose 5-phosphate <=> D-Xylulose 5-phosphate (R01529, EC 5.1.3.1). Catalysed by ribulose-phosphate 3-epimerase: rpe (JYK00_08415).
5) D-Ribulose 5-phosphate <=> D-Ribose 5-phosphate. D-Ribose 5-phosphate <=> D-Ribulose 5-phosphate (R01056, EC 5.3.1.6). Catalysed by ribose 5-phosphate isomerase B: rpiB (JYK00_01395).

Cysteine biosynthesis, serine => cysteine (module M00021, complete in this genome):
1) L-Serine => O-Acetyl-L-serine. L-Serine + Acetyl-CoA <=> O-Acetyl-L-serine + CoA (R00586, EC 2.3.1.30). Catalysed by serine O-acetyltransferase: JYK00_02115.
2) O-Acetyl-L-serine + Hydrogen sulfide => L-Cysteine. O-Acetyl-L-serine + Hydrogen sulfide <=> L-Cysteine + Acetate (R00897, EC 2.5.1.47). Catalysed by cysteine synthase: cysK (JYK00_02110), JYK00_07885.

Cysteine biosynthesis, homocysteine + serine => cysteine (module M00338, complete in this genome):
1) L-Serine + L-Homocysteine => L-Cystathionine. L-Serine + L-Homocysteine <=> L-Cystathionine + H2O (R01290, EC 4.2.1.22). Catalysed by cystathionine beta-synthase: JYK00_08115.
2) L-Cystathionine => L-Cysteine. L-Cystathionine + H2O <=> L-Cysteine + Ammonia + 2-Oxobutanoate (R01001, EC 4.4.1.1). Catalysed by cystathionine gamma-lyase: JYK00_08110.

Glycolysis, core module involving three-carbon compounds (module M00002, partly present):
1) Glycerone phosphate <=> D-Glyceraldehyde 3-phosphate. Reaction R01015. No gene is listed for this step.
2) D-Glyceraldehyde 3-phosphate <=> 3-Phospho-D-glyceroyl phosphate. D-Glyceraldehyde 3-phosphate + Orthophosphate + NAD+ <=> 3-Phospho-D-glyceroyl phosphate + NADH + H+ (R01061, EC 1.2.1.12). Catalysed by glyceraldehyde 3-phosphate dehydrogenase (phosphorylating): gap (JYK00_07000).
3) 3-Phospho-D-glyceroyl phosphate <=> 3-Phospho-D-glycerate. ATP + 3-Phospho-D-glycerate <=> ADP + 3-Phospho-D-glyceroyl phosphate (R01512, EC 2.7.2.3). Catalysed by phosphoglycerate kinase: JYK00_07005.
4) 3-Phospho-D-glycerate <=> 2-Phospho-D-glycerate. 2-Phospho-D-glycerate <=> 3-Phospho-D-glycerate (R01518, EC 5.4.2.12). Catalysed by 2,3-bisphosphoglycerate-independent phosphoglycerate mutase: JYK00_06635.
5) 2-Phospho-D-glycerate <=> Phosphoenolpyruvate. 2-Phospho-D-glycerate <=> Phosphoenolpyruvate + H2O (R00658, EC 4.2.1.11). Catalysed by enolase 1/2/3: eno (JYK00_06135).
6) Phosphoenolpyruvate => Pyruvate. ATP + Pyruvate <=> ADP + Phosphoenolpyruvate (R00200, EC 2.7.1.40). Catalysed by pyruvate kinase: pyk (JYK00_03960).

Formaldehyde assimilation, ribulose monophosphate pathway (module M00345, partly present):
1) D-Ribulose 5-phosphate + Formaldehyde <=> D-arabino-Hex-3-ulose 6-phosphate. Reaction R05338. No gene is listed for this step.
2) D-arabino-Hex-3-ulose 6-phosphate <=> D-Fructose 6-phosphate. Reaction R05339. No gene is listed for this step.
3) D-Fructose 6-phosphate <=> D-Fructose 1,6-bisphosphate. ATP + D-Fructose 6-phosphate <=> ADP + D-Fructose 1,6-bisphosphate (R00756, EC 2.7.1.11). Catalysed by 6-phosphofructokinase 1: pfkA (JYK00_07140); 6-phosphofructokinase 2: JYK00_06740; ATP-dependent phosphofructokinase / diphosphate-dependent phosphofructokinase: JYK00_03635, JYK00_09600.
4) D-Fructose 1,6-bisphosphate <=> D-Glyceraldehyde 3-phosphate. D-Fructose 1,6-bisphosphate <=> Glycerone phosphate + D-Glyceraldehyde 3-phosphate (R01068, EC 4.1.2.13). Catalysed by fructose-bisphosphate aldolase, class II: fba (JYK00_05725).

Further reactions:
- 3-Methyl-2-oxobutanoic acid <=> L-Valine. L-Valine + 2-Oxoglutarate <=> 3-Methyl-2-oxobutanoic acid + L-Glutamate (R01214, EC 2.6.1.42). Catalysed by branched-chain amino acid aminotransferase: JYK00_01745.
- (S)-3-Methyl-2-oxopentanoic acid <=> L-Isoleucine. L-Isoleucine + 2-Oxoglutarate <=> (S)-3-Methyl-2-oxopentanoic acid + L-Glutamate (R02199, EC 2.6.1.42). Catalysed by branched-chain amino acid aminotransferase: JYK00_01745.
- N6-Acetyl-LL-2,6-diaminoheptanedioate => LL-2,6-Diaminoheptanedioate. N6-Acetyl-LL-2,6-diaminoheptanedioate + H2O <=> Acetate + LL-2,6-Diaminoheptanedioate (R02733, EC 3.5.1.47). Catalysed by N-acetyldiaminopimelate deacetylase: JYK00_03535.
- L-Cystathionine => L-Homocysteine. L-Cystathionine + H2O <=> L-Homocysteine + Ammonia + Pyruvate (R01286, EC 4.4.1.13). Catalysed by cysteine-S-conjugate beta-lyase: JYK00_01565.
- L-Homocysteine => L-Methionine. 5-Methyltetrahydrofolate + L-Homocysteine <=> Tetrahydrofolate + L-Methionine (R00946, EC 2.1.1.13). Catalysed by 5-methyltetrahydrofolate--homocysteine methyltransferase: JYK00_07405, JYK00_07775.
- N-Acetyl-L-glutamate 5-semialdehyde => N-Acetylornithine. N-Acetylornithine + 2-Oxoglutarate <=> N-Acetyl-L-glutamate 5-semialdehyde + L-Glutamate (R02283, EC 2.6.1.11). Catalysed by acetylornithine/N-succinyldiaminopimelate aminotransferase: JYK00_04535.
- Shikimate => Shikimate 3-phosphate. ATP + Shikimate <=> ADP + Shikimate 3-phosphate (R02412, EC 2.7.1.71). Catalysed by shikimate kinase: JYK00_02315.
- L-Methionine => S-Adenosyl-L-methionine. Orthophosphate + Diphosphate + S-Adenosyl-L-methionine <=> ATP + L-Methionine + H2O (R00177, EC 2.5.1.6). Catalysed by S-adenosylmethionine synthetase: JYK00_07695.
- S-Adenosyl-L-homocysteine => S-Ribosyl-L-homocysteine. S-Adenosyl-L-homocysteine + H2O <=> S-Ribosyl-L-homocysteine + Adenine (R00194, EC 3.2.2.9). Catalysed by adenosylhomocysteine nucleosidase: JYK00_01575.
- Carbamoyl phosphate + L-Ornithine => L-Citrulline. Carbamoyl phosphate + L-Ornithine <=> Orthophosphate + L-Citrulline (R01398, EC 2.1.3.3). Catalysed by ornithine carbamoyltransferase: argF (JYK00_08580).
- O-Phospho-L-homoserine => L-Threonine. O-Phospho-L-homoserine + H2O <=> L-Threonine + Orthophosphate (R01466, EC 4.2.3.1). Catalysed by threonine synthase: thrC (JYK00_05505).
- Phenylpyruvate => L-Phenylalanine. L-Phenylalanine + 2-Oxoglutarate <=> Phenylpyruvate + L-Glutamate (R00694, EC 2.6.1.1). Catalysed by aspartate aminotransferase: JYK00_04710, JYK00_05460.
- 3-(4-Hydroxyphenyl)pyruvate => L-Tyrosine. L-Tyrosine + 2-Oxoglutarate <=> 3-(4-Hydroxyphenyl)pyruvate + L-Glutamate (R00734, EC 2.6.1.1). Catalysed by aspartate aminotransferase: JYK00_04710, JYK00_05460.
- D-Ribose 5-phosphate => 5-Phospho-alpha-D-ribose 1-diphosphate. ATP + D-Ribose 5-phosphate <=> AMP + 5-Phospho-alpha-D-ribose 1-diphosphate (R01049, EC 2.7.6.1). Catalysed by ribose-phosphate pyrophosphokinase: JYK00_06165.
- L-Histidinol phosphate => L-Histidinol. L-Histidinol phosphate + H2O <=> L-Histidinol + Orthophosphate (R03013, EC 3.1.3.15). Catalysed by histidinol-phosphatase (PHP family): JYK00_02590.
- L-Aspartate <=> Oxaloacetate. L-Aspartate + 2-Oxoglutarate <=> Oxaloacetate + L-Glutamate (R00355, EC 2.6.1.1). Catalysed by aspartate aminotransferase: JYK00_04710, JYK00_05460.
- L-Aspartate => L-Asparagine. ATP + L-Aspartate + L-Glutamine + H2O <=> AMP + Diphosphate + L-Asparagine + L-Glutamate (R00578, EC 6.3.5.4). Catalysed by asparagine synthase (glutamine-hydrolysing): asnB (JYK00_03740).
- L-Glutamate => L-Glutamine. ATP + L-Glutamate + Ammonia <=> ADP + Orthophosphate + L-Glutamine (R00253, EC 6.3.1.2). Catalysed by glutamine synthetase: glnA (JYK00_02170), glnA (JYK00_07215).
- L-Glutamine => L-Glutamate. 2 L-Glutamate + NADP+ <=> L-Glutamine + 2-Oxoglutarate + NADPH + H+ (R00114, EC 1.4.1.13). Catalysed by glutamate synthase (NADPH) small chain: JYK00_00495, gltA (JYK00_05945).
- Glycine <=> L-Serine. 5,10-Methylenetetrahydrofolate + Glycine + H2O <=> Tetrahydrofolate + L-Serine (R00945, EC 2.1.2.1). Catalysed by glycine hydroxymethyltransferase: JYK00_02325.
- L-Serine => Pyruvate. L-Serine <=> Pyruvate + Ammonia (R00220, EC 4.3.1.17). Catalysed by L-serine dehydratase: sdaAB (JYK00_08315), sdaAA (JYK00_08320).
- O-Phospho-L-serine => L-Cysteine. O-Phospho-L-serine + Hydrogen sulfide <=> L-Cysteine + Orthophosphate (R07274, EC 2.5.1.47). Catalysed by cysteine synthase: cysK, JYK00_07885.
- L-Leucine <=> 4-Methyl-2-oxopentanoate. L-Leucine + 2-Oxoglutarate <=> 4-Methyl-2-oxopentanoate + L-Glutamate (R01090, EC 2.6.1.42). Catalysed by branched-chain amino acid aminotransferase: JYK00_01745.

Modules complete in this genome:
- Cysteine biosynthesis, serine => cysteine (M00021)
- Cysteine biosynthesis, homocysteine + serine => cysteine (M00338)
- PRPP biosynthesis, ribose-5P => PRPP (M00005)
- Pentose phosphate pathway, non-oxidative phase, fructose-6P => ribose-5P (M00007)
- Lysine biosynthesis, succinyl-DAP pathway, aspartate => lysine (M00016)
